Cardiolipin Biosynthesis CL(i-13:0/18:2(9Z,11Z)/22:0/i-24:0) (SMP0702639)

Organism: Rattus norvegicus
Category: Metabolite Pathway / Metabolic
Propagated by homology from SMP0242207

Summary
Cardiolipin (CL) is an important component of the inner mitochondrial membrane where it constitutes about 20% of the total lipid composition. It is essential for the optimal function of numerous enzymes that are involved in mitochondrial energy metabolism (Wikipedia). Cardiolipin biosynthesis occurs mainly in the mitochondria, but there also exists an alternative synthesis route for CDP-diacylglycerol that takes place in the endoplasmic reticulum. This second route may supplement this pathway. All membrane-localized enzymes are coloured dark green in the image. First, dihydroxyacetone phosphate (or glycerone phosphate) from glycolysis is used by the cytosolic enzyme glycerol-3-phosphate dehydrogenase [NAD(+)] to synthesize sn-glycerol 3-phosphate. Second, the mitochondrial outer membrane enzyme glycerol-3-phosphate acyltransferase esterifies an acyl-group to the sn-1 position of sn-glycerol 3-phosphate to form 1-acyl-sn-glycerol 3-phosphate (lysophosphatidic acid or LPA). Third, the enzyme 1-acyl-sn-glycerol-3-phosphate acyltransferase converts LPA into phosphatidic acid (PA or 1,2-diacyl-sn-glycerol 3-phosphate) by esterifying an acyl-group to the sn-2 position of the glycerol backbone. PA is then transferred to the inner mitochondrial membrane to continue cardiolipin synthesis. Fourth, magnesium-dependent phosphatidate cytidylyltransferase catalyzes the conversion of PA into CDP-diacylglycerol. Fifth, CDP-diacylglycerol--glycerol-3-phosphate 3-phosphatidyltransferase synthesizes phosphatidylglycerophosphate (PGP). Sixth, phosphatidylglycerophosphatase and protein-tyrosine phosphatase dephosphorylates PGP to form phosphatidylglycerol (PG). Last, cardiolipin synthase catalyzes the synthesis of cardiolipin by transferring a phosphatidyl group from a second CDP-diacylglycerol to PG. It requires a divalent metal cation cofactor.

References
PMID 15057822, PMID 22673903, PMID 15489334, PMID 15632090